Glyoxylate and dicarboxylate metabolism in Frischella perrara
Subsystem of KBase model GCF_000807275.1, a genome-scale metabolic model of Frischella perrara. It holds 3 reactions and 6 genes.
The model file names no subsystems; reactions are grouped by the subsystem or pathway that their identifiers have in BiGG, VMH, KEGG or MetaCyc, so a group may be only a fragment of its pathway.

1. hydrogen-peroxide:hydrogen-peroxide oxidoreductase, EC 1.11.1.21, 1.11.1.6
   2 H2O2 -> 2 H2O + O2  (cytosol)
   Genes: FPB0191_RS00035
   KEGG R00009

2. Formate:NAD+ oxidoreductase, EC 1.17.1.9, 1.2.1.2
   NAD + Formate -> NADH + CO2  (cytosol)
   Genes: FPB0191_RS01580 or FPB0191_RS01590 or FPB0191_RS01585 or FPB0191_RS07325
   KEGG R00519

3. 2-Phosphoglycolate phosphohydrolase, EC 3.1.3.18
   H2O + 2-Phosphoglycolate -> Phosphate + Glycolate  (cytosol)
   Genes: FPB0191_RS10125
   KEGG R01334